Alanine and aspartate metabolism in Escherichia coli 180600
Subsystem of AGORA2 Escherichia coli 180600, a genome-scale metabolic model of Escherichia coli 180600, version 2.01. It holds 12 reactions and 17 genes.

1. Alanine Racemase (ALAR), EC 5.1.1.1
   L-alanine <-> D-alanine  (cytosol)
   Genes: 1116105.3.1603.peg or 1116105.3.4663.peg
   Rhea 20252; KEGG R00401; MetaNetX MNXR95693

2. D-alanine--D-alanine ligase (EC 6.3.2.4) (ALAALA)
   2 D-alanine + ATP -> ADP + D-Alanyl-D-alanine + H+ + phosphate  (cytosol)
   MetaNetX MNXR614

3. D-Amino acid dehydrogenase (DAAD), EC 1.4.99.1
   D-alanine + FAD + H2O -> FADH2 + Ammonium + Pyruvate  (cytosol)
   Genes: EC180600_RS08210 or WP_001266908.1
   MetaNetX MNXR82105

4. N-Acetyl-L-Aspartate Amidohydrolase (NACASPAH), EC 3.5.1.15
   N-acetyl-L-aspartate(2-) + H2O -> Acetate + L-aspartate  (cytosol)
   Genes: EC180600_RS11150
   MetaNetX MNXR101806

5. Argininosuccinate Synthase (ARGSS), EC 6.3.4.5
   L-aspartate + ATP + L-citrulline -> AMP + N(omega)-(L-Arginino)succinate + H+ + Diphosphate  (cytosol)
   Genes: 1116105.3.3775_23.peg
   Rhea 10935; KEGG R01954; MetaNetX MNXR95949

6. Argininosuccinate Lyase (ARGSL), EC 4.3.2.1
   N(omega)-(L-Arginino)succinate <-> L-arginine + Fumarate  (cytosol)
   Genes: 1116105.3.1565_25.peg or 1116105.3.4560_26.peg
   Rhea 24023; KEGG R01086; MetaNetX MNXR95948

7. Asparagine Synthase (Glutamine-Hydrolysing) (ASNS1), EC 6.3.5.4
   L-aspartate + ATP + L-glutamine + H2O -> AMP + L-asparagine + L-glutamate + H+ + Diphosphate  (cytosol)
   Genes: 1116105.3.989_11.peg
   Rhea 12231; KEGG R00578; MetaNetX MNXR96059

8. L Aspartate ammonia ligase ADP forming (ASPNH4L)
   L-aspartate + ATP + Ammonium <-> ADP + L-asparagine + H+ + phosphate  (cytosol)
   Genes: EC180600_RS18195
   MetaNetX MNXR93660

9. L-Asparagine Amidohydrolase / Cyanoamino Acid Metabolism / Nitrogen Metabolism Ec:3.5.1.1 Ec:3.5.1.38 (r0127)
   L-asparagine + H2O -> L-aspartate + Ammonium  (cytosol)
   Genes: 1116105.3.2176_16.peg or 1116105.3.3521_15.peg
   MetaNetX MNXR81754

10. asparagine synthetase (ASNS2), EC 6.3.1.1
   L-aspartate + ATP + Ammonium -> AMP + L-asparagine + H+ + Diphosphate  (cytosol)
   Genes: 1116105.3.4351.peg
   MetaNetX MNXR81756

11. L-aspartase (ASPT), EC 4.3.1.1
   L-aspartate -> Fumarate + Ammonium  (cytosol)
   Genes: WP_000069437.1 or EC180600_RS24130
   Rhea 16604; KEGG R00490; MetaNetX MNXR96099

12. Aspartate Transaminase (ASPTA), EC 2.6.1.1
   2-Oxoglutarate + L-aspartate <-> L-glutamate + Oxaloacetate  (cytosol)
   Genes: 1116105.3.1285.peg or 1116105.3.5019.peg
   Rhea 21827; KEGG R00355; MetaNetX MNXR96079